urea cycle in an organism or community that the file does not name
Subsystem of B_wexlerae (DriesClose/Validation-PaRMMoSaHN), a genome-scale metabolic model of an organism or community that the file does not name. It holds 4 reactions and 4 genes.

1. Carbon-dioxide:ammonia ligase (ADP-forming,carbamate-phosphorylating), EC 6.3.4.16, 2.7.2.5
   H2O + CO2 + NH3 + 2 ATP → Phosphate + 3 H+ + 2 ADP + Carbamoylphosphate  (cytosol)
   Genes: KMAKEL_05115
   KEGG R00149; MetaNetX MNXR96884

2. Carbamoyl-phosphate:L-ornithine carbamoyltransferase, EC 2.1.3.3
   Carbamoylphosphate + Ornithine → Phosphate + H+ + Citrulline  (cytosol)
   Genes: KMAKEL_07565
   KEGG R01398; MetaNetX MNXR102137

3. L-Citrulline:L-aspartate ligase (AMP-forming), EC 6.3.4.5
   ATP + L-Aspartate + Citrulline → PPi + 2 H+ + AMP + L-Argininosuccinate  (cytosol)
   Genes: KMAKEL_05600
   MetaNetX MNXR95949

4. 2-(Nomega-L-arginino)succinate arginine-lyase (fumarate-forming), EC 4.3.2.1
   L-Argininosuccinate ⇌ Fumarate + L-Arginine  (cytosol)
   Genes: KMAKEL_01325
   MetaNetX MNXR95948

Genes: KMAKEL_05115, KMAKEL_01325, KMAKEL_07565, KMAKEL_05600